Path2Models BMID000000142023: alpha-Linolenic acid metabolism
Organism: Lactobacillus rhamnosus (strain ATCC 53103 / GG)
1 reaction and 1 gene.
The model assigns no subsystems; reactions are grouped by the KEGG pathway of their KEGG reaction, so a group may be only a fragment of its pathway. Arrows are two-way because the pipeline did not curate directions.

1. R07902 (MNXR60559_i), EC 3.1.2.20, 3.2.1.-
   H2O + jasmonoyl-CoA <=> H(+) + CoA + (+)-7-iso-jasmonate  (intracellular)
   Genes: MetaCyc_GCGS_1952_MONOMER
   KEGG R07902